beta-Alanine metabolism in Staphylococcus aureus subsp. aureus VC40
Subsystem of Path2Models BMID000000140987, a genome-scale metabolic model of Staphylococcus aureus subsp. aureus VC40. It holds 4 reactions and 3 genes.
The model assigns no subsystems; reactions are grouped by the KEGG pathway of their KEGG reaction, so a group may be only a fragment of its pathway. Arrows are two-way because the pipeline did not curate directions.

reaction | equation | compartment | EC | gene rule | PMID
beta-alanine:2-oxoglutarate aminotransferase | 3-oxopropanoate + L-glutamate ⇌ beta-alanine zwitterion + 2-oxoglutarate | intracellular | 2.6.1.19, 2.6.1.55 | SAVC_11890 | -
(R)-Pantoate:beta-alanine ligase (AMP-forming) | H(+) + diphosphate(3-) + AMP + (R)-pantothenate ⇌ beta-alanine zwitterion + ATP + (R)-pantoate | intracellular | 6.3.2.1 | SAVC_11860 | -
L-aspartate 1-carboxy-lyase (beta-alanine-forming) | H(+) + L-aspartate(1-) ⇌ CO(2) + beta-alanine zwitterion | intracellular | 4.1.1.11, 4.1.1.15 | SAVC_11855 | -
L-Alanine:3-oxopropanoate aminotransferase | 3-oxopropanoate + L-alanine zwitterion ⇌ beta-alanine zwitterion + pyruvate | intracellular | 2.6.1.18 | SAVC_11890 | -

Genes: SAVC_11890, SAVC_11860, SAVC_11855